ecModel_batch (SysBioChalmers/EnzymeConstrained_humanModels): Fatty acid activation (endoplasmic reticular) (part 2 of 7)
Organism: Homo sapiens
1094 reactions and 11 genes.

- 0.0095785 prot_Q9ULC5 [extracellular] + pmet_HMR_2949_REV [endoplasmic reticulum] -> AMP [endoplasmic reticulum] + palmitoyl-CoA [endoplasmic reticulum] + PPi [endoplasmic reticulum]. (reversible) (No8), encoded by ACSL5.
- 0.0095785 prot_A0A087WXM9 [extracellular] + pmet_HMR_2949_REV [endoplasmic reticulum] -> AMP [endoplasmic reticulum] + palmitoyl-CoA [endoplasmic reticulum] + PPi [endoplasmic reticulum]. (reversible) (No9), encoded by MEIKIN.
- 0.00023148 prot_Q96GR2 [extracellular] + pmet_HMR_2949 [endoplasmic reticulum] -> ATP [endoplasmic reticulum] + CoA [endoplasmic reticulum] + palmitate [endoplasmic reticulum]. (No2), encoded by ACSBG1.
- 0.00023148 prot_O95573 [extracellular] + pmet_HMR_2949 [endoplasmic reticulum] -> ATP [endoplasmic reticulum] + CoA [endoplasmic reticulum] + palmitate [endoplasmic reticulum]. (No3), encoded by ACSL3.
- 0.00023148 prot_Q5FVE4 [extracellular] + pmet_HMR_2949 [endoplasmic reticulum] -> ATP [endoplasmic reticulum] + CoA [endoplasmic reticulum] + palmitate [endoplasmic reticulum]. (No4), encoded by ACSBG2.
- 0.00023148 prot_O14975 [extracellular] + pmet_HMR_2949 [endoplasmic reticulum] -> ATP [endoplasmic reticulum] + CoA [endoplasmic reticulum] + palmitate [endoplasmic reticulum]. (No5), encoded by SLC27A2.
- 0.00023148 prot_P33121 [extracellular] + pmet_HMR_2949 [endoplasmic reticulum] -> ATP [endoplasmic reticulum] + CoA [endoplasmic reticulum] + palmitate [endoplasmic reticulum]. (No6), encoded by ACSL1.
- 0.00023148 prot_Q9UKU0 [extracellular] + pmet_HMR_2949 [endoplasmic reticulum] -> ATP [endoplasmic reticulum] + CoA [endoplasmic reticulum] + palmitate [endoplasmic reticulum]. (No7), encoded by ACSL6.
- 0.00023148 prot_Q9ULC5 [extracellular] + pmet_HMR_2949 [endoplasmic reticulum] -> ATP [endoplasmic reticulum] + CoA [endoplasmic reticulum] + palmitate [endoplasmic reticulum]. (No8), encoded by ACSL5.
- 0.00023148 prot_A0A087WXM9 [extracellular] + pmet_HMR_2949 [endoplasmic reticulum] -> ATP [endoplasmic reticulum] + CoA [endoplasmic reticulum] + palmitate [endoplasmic reticulum]. (No9), encoded by MEIKIN.
- 7-hexadecenoyl-CoA + AMP + PPi -> pmet_HMR_2951 in the endoplasmic reticulum. (arm), encoded by ACSL4 or ACSBG1 or ACSL3 or ACSBG2 or SLC27A2 or ACSL1 or ACSL6 or ACSL5 or MEIKIN.
- 0.00023148 prot_O60488 [extracellular] + pmet_HMR_2951 [endoplasmic reticulum] -> 7-palmitoleic acid [endoplasmic reticulum] + ATP [endoplasmic reticulum] + CoA [endoplasmic reticulum]. (No1), encoded by ACSL4.
- 7-palmitoleic acid + ATP + CoA -> pmet_HMR_2951_REV in the endoplasmic reticulum. (reversible) (arm), encoded by ACSL4 or ACSBG1 or ACSL3 or ACSBG2 or SLC27A2 or ACSL1 or ACSL6 or ACSL5 or MEIKIN.
- 0.0095785 prot_O60488 [extracellular] + pmet_HMR_2951_REV [endoplasmic reticulum] -> 7-hexadecenoyl-CoA [endoplasmic reticulum] + AMP [endoplasmic reticulum] + PPi [endoplasmic reticulum]. (reversible) (No1), encoded by ACSL4.
- 0.0095785 prot_Q96GR2 [extracellular] + pmet_HMR_2951_REV [endoplasmic reticulum] -> 7-hexadecenoyl-CoA [endoplasmic reticulum] + AMP [endoplasmic reticulum] + PPi [endoplasmic reticulum]. (reversible) (No2), encoded by ACSBG1.
- 0.0095785 prot_O95573 [extracellular] + pmet_HMR_2951_REV [endoplasmic reticulum] -> 7-hexadecenoyl-CoA [endoplasmic reticulum] + AMP [endoplasmic reticulum] + PPi [endoplasmic reticulum]. (reversible) (No3), encoded by ACSL3.
- 0.0095785 prot_Q5FVE4 [extracellular] + pmet_HMR_2951_REV [endoplasmic reticulum] -> 7-hexadecenoyl-CoA [endoplasmic reticulum] + AMP [endoplasmic reticulum] + PPi [endoplasmic reticulum]. (reversible) (No4), encoded by ACSBG2.
- 0.0095785 prot_O14975 [extracellular] + pmet_HMR_2951_REV [endoplasmic reticulum] -> 7-hexadecenoyl-CoA [endoplasmic reticulum] + AMP [endoplasmic reticulum] + PPi [endoplasmic reticulum]. (reversible) (No5), encoded by SLC27A2.
- 0.0095785 prot_P33121 [extracellular] + pmet_HMR_2951_REV [endoplasmic reticulum] -> 7-hexadecenoyl-CoA [endoplasmic reticulum] + AMP [endoplasmic reticulum] + PPi [endoplasmic reticulum]. (reversible) (No6), encoded by ACSL1.
- 0.0095785 prot_Q9UKU0 [extracellular] + pmet_HMR_2951_REV [endoplasmic reticulum] -> 7-hexadecenoyl-CoA [endoplasmic reticulum] + AMP [endoplasmic reticulum] + PPi [endoplasmic reticulum]. (reversible) (No7), encoded by ACSL6.
- 0.0095785 prot_Q9ULC5 [extracellular] + pmet_HMR_2951_REV [endoplasmic reticulum] -> 7-hexadecenoyl-CoA [endoplasmic reticulum] + AMP [endoplasmic reticulum] + PPi [endoplasmic reticulum]. (reversible) (No8), encoded by ACSL5.
- 0.0095785 prot_A0A087WXM9 [extracellular] + pmet_HMR_2951_REV [endoplasmic reticulum] -> 7-hexadecenoyl-CoA [endoplasmic reticulum] + AMP [endoplasmic reticulum] + PPi [endoplasmic reticulum]. (reversible) (No9), encoded by MEIKIN.
- 0.00023148 prot_Q96GR2 [extracellular] + pmet_HMR_2951 [endoplasmic reticulum] -> 7-palmitoleic acid [endoplasmic reticulum] + ATP [endoplasmic reticulum] + CoA [endoplasmic reticulum]. (No2), encoded by ACSBG1.
- 0.00023148 prot_O95573 [extracellular] + pmet_HMR_2951 [endoplasmic reticulum] -> 7-palmitoleic acid [endoplasmic reticulum] + ATP [endoplasmic reticulum] + CoA [endoplasmic reticulum]. (No3), encoded by ACSL3.
- 0.00023148 prot_Q5FVE4 [extracellular] + pmet_HMR_2951 [endoplasmic reticulum] -> 7-palmitoleic acid [endoplasmic reticulum] + ATP [endoplasmic reticulum] + CoA [endoplasmic reticulum]. (No4), encoded by ACSBG2.
- 0.00023148 prot_O14975 [extracellular] + pmet_HMR_2951 [endoplasmic reticulum] -> 7-palmitoleic acid [endoplasmic reticulum] + ATP [endoplasmic reticulum] + CoA [endoplasmic reticulum]. (No5), encoded by SLC27A2.
- 0.00023148 prot_P33121 [extracellular] + pmet_HMR_2951 [endoplasmic reticulum] -> 7-palmitoleic acid [endoplasmic reticulum] + ATP [endoplasmic reticulum] + CoA [endoplasmic reticulum]. (No6), encoded by ACSL1.
- 0.00023148 prot_Q9UKU0 [extracellular] + pmet_HMR_2951 [endoplasmic reticulum] -> 7-palmitoleic acid [endoplasmic reticulum] + ATP [endoplasmic reticulum] + CoA [endoplasmic reticulum]. (No7), encoded by ACSL6.
- 0.00023148 prot_Q9ULC5 [extracellular] + pmet_HMR_2951 [endoplasmic reticulum] -> 7-palmitoleic acid [endoplasmic reticulum] + ATP [endoplasmic reticulum] + CoA [endoplasmic reticulum]. (No8), encoded by ACSL5.
- 0.00023148 prot_A0A087WXM9 [extracellular] + pmet_HMR_2951 [endoplasmic reticulum] -> 7-palmitoleic acid [endoplasmic reticulum] + ATP [endoplasmic reticulum] + CoA [endoplasmic reticulum]. (No9), encoded by MEIKIN.
- AMP + palmitoleoyl-CoA + PPi -> pmet_HMR_2952 in the endoplasmic reticulum. (arm), encoded by ACSL4 or ACSBG1 or ACSL3 or ACSBG2 or SLC27A2 or ACSL1 or ACSL6 or ACSL5 or MEIKIN.
- 0.00023148 prot_O60488 [extracellular] + pmet_HMR_2952 [endoplasmic reticulum] -> ATP [endoplasmic reticulum] + CoA [endoplasmic reticulum] + palmitolate [endoplasmic reticulum]. (No1), encoded by ACSL4.
- ATP + CoA + palmitolate -> pmet_HMR_2952_REV in the endoplasmic reticulum. (reversible) (arm), encoded by ACSL4 or ACSBG1 or ACSL3 or ACSBG2 or SLC27A2 or ACSL1 or ACSL6 or ACSL5 or MEIKIN.
- 0.0095785 prot_O60488 [extracellular] + pmet_HMR_2952_REV [endoplasmic reticulum] -> AMP [endoplasmic reticulum] + palmitoleoyl-CoA [endoplasmic reticulum] + PPi [endoplasmic reticulum]. (reversible) (No1), encoded by ACSL4.
- 0.0095785 prot_Q96GR2 [extracellular] + pmet_HMR_2952_REV [endoplasmic reticulum] -> AMP [endoplasmic reticulum] + palmitoleoyl-CoA [endoplasmic reticulum] + PPi [endoplasmic reticulum]. (reversible) (No2), encoded by ACSBG1.
- 0.0095785 prot_O95573 [extracellular] + pmet_HMR_2952_REV [endoplasmic reticulum] -> AMP [endoplasmic reticulum] + palmitoleoyl-CoA [endoplasmic reticulum] + PPi [endoplasmic reticulum]. (reversible) (No3), encoded by ACSL3.
- 0.0095785 prot_Q5FVE4 [extracellular] + pmet_HMR_2952_REV [endoplasmic reticulum] -> AMP [endoplasmic reticulum] + palmitoleoyl-CoA [endoplasmic reticulum] + PPi [endoplasmic reticulum]. (reversible) (No4), encoded by ACSBG2.
- 0.0095785 prot_O14975 [extracellular] + pmet_HMR_2952_REV [endoplasmic reticulum] -> AMP [endoplasmic reticulum] + palmitoleoyl-CoA [endoplasmic reticulum] + PPi [endoplasmic reticulum]. (reversible) (No5), encoded by SLC27A2.
- 0.0095785 prot_P33121 [extracellular] + pmet_HMR_2952_REV [endoplasmic reticulum] -> AMP [endoplasmic reticulum] + palmitoleoyl-CoA [endoplasmic reticulum] + PPi [endoplasmic reticulum]. (reversible) (No6), encoded by ACSL1.
- 0.0095785 prot_Q9UKU0 [extracellular] + pmet_HMR_2952_REV [endoplasmic reticulum] -> AMP [endoplasmic reticulum] + palmitoleoyl-CoA [endoplasmic reticulum] + PPi [endoplasmic reticulum]. (reversible) (No7), encoded by ACSL6.
- 0.0095785 prot_Q9ULC5 [extracellular] + pmet_HMR_2952_REV [endoplasmic reticulum] -> AMP [endoplasmic reticulum] + palmitoleoyl-CoA [endoplasmic reticulum] + PPi [endoplasmic reticulum]. (reversible) (No8), encoded by ACSL5.
- 0.0095785 prot_A0A087WXM9 [extracellular] + pmet_HMR_2952_REV [endoplasmic reticulum] -> AMP [endoplasmic reticulum] + palmitoleoyl-CoA [endoplasmic reticulum] + PPi [endoplasmic reticulum]. (reversible) (No9), encoded by MEIKIN.
- 0.00023148 prot_Q96GR2 [extracellular] + pmet_HMR_2952 [endoplasmic reticulum] -> ATP [endoplasmic reticulum] + CoA [endoplasmic reticulum] + palmitolate [endoplasmic reticulum]. (No2), encoded by ACSBG1.
- 0.00023148 prot_O95573 [extracellular] + pmet_HMR_2952 [endoplasmic reticulum] -> ATP [endoplasmic reticulum] + CoA [endoplasmic reticulum] + palmitolate [endoplasmic reticulum]. (No3), encoded by ACSL3.
- 0.00023148 prot_Q5FVE4 [extracellular] + pmet_HMR_2952 [endoplasmic reticulum] -> ATP [endoplasmic reticulum] + CoA [endoplasmic reticulum] + palmitolate [endoplasmic reticulum]. (No4), encoded by ACSBG2.
- 0.00023148 prot_O14975 [extracellular] + pmet_HMR_2952 [endoplasmic reticulum] -> ATP [endoplasmic reticulum] + CoA [endoplasmic reticulum] + palmitolate [endoplasmic reticulum]. (No5), encoded by SLC27A2.
- 0.00023148 prot_P33121 [extracellular] + pmet_HMR_2952 [endoplasmic reticulum] -> ATP [endoplasmic reticulum] + CoA [endoplasmic reticulum] + palmitolate [endoplasmic reticulum]. (No6), encoded by ACSL1.
- 0.00023148 prot_Q9UKU0 [extracellular] + pmet_HMR_2952 [endoplasmic reticulum] -> ATP [endoplasmic reticulum] + CoA [endoplasmic reticulum] + palmitolate [endoplasmic reticulum]. (No7), encoded by ACSL6.
- 0.00023148 prot_Q9ULC5 [extracellular] + pmet_HMR_2952 [endoplasmic reticulum] -> ATP [endoplasmic reticulum] + CoA [endoplasmic reticulum] + palmitolate [endoplasmic reticulum]. (No8), encoded by ACSL5.
- 0.00023148 prot_A0A087WXM9 [extracellular] + pmet_HMR_2952 [endoplasmic reticulum] -> ATP [endoplasmic reticulum] + CoA [endoplasmic reticulum] + palmitolate [endoplasmic reticulum]. (No9), encoded by MEIKIN.
- AMP + heptadecanoyl-CoA + PPi -> pmet_HMR_2954 in the endoplasmic reticulum. (arm), encoded by ACSL4 or ACSBG1 or ACSL3 or ACSBG2 or SLC27A2 or ACSL1 or ACSL6 or ACSL5 or MEIKIN.
- 0.00023148 prot_O60488 [extracellular] + pmet_HMR_2954 [endoplasmic reticulum] -> ATP [endoplasmic reticulum] + CoA [endoplasmic reticulum] + margaric acid [endoplasmic reticulum]. (No1), encoded by ACSL4.
- ATP + CoA + margaric acid -> pmet_HMR_2954_REV in the endoplasmic reticulum. (reversible) (arm), encoded by ACSL4 or ACSBG1 or ACSL3 or ACSBG2 or SLC27A2 or ACSL1 or ACSL6 or ACSL5 or MEIKIN.
- 0.0095785 prot_O60488 [extracellular] + pmet_HMR_2954_REV [endoplasmic reticulum] -> AMP [endoplasmic reticulum] + heptadecanoyl-CoA [endoplasmic reticulum] + PPi [endoplasmic reticulum]. (reversible) (No1), encoded by ACSL4.
- 0.0095785 prot_Q96GR2 [extracellular] + pmet_HMR_2954_REV [endoplasmic reticulum] -> AMP [endoplasmic reticulum] + heptadecanoyl-CoA [endoplasmic reticulum] + PPi [endoplasmic reticulum]. (reversible) (No2), encoded by ACSBG1.
- 0.0095785 prot_O95573 [extracellular] + pmet_HMR_2954_REV [endoplasmic reticulum] -> AMP [endoplasmic reticulum] + heptadecanoyl-CoA [endoplasmic reticulum] + PPi [endoplasmic reticulum]. (reversible) (No3), encoded by ACSL3.
- 0.0095785 prot_Q5FVE4 [extracellular] + pmet_HMR_2954_REV [endoplasmic reticulum] -> AMP [endoplasmic reticulum] + heptadecanoyl-CoA [endoplasmic reticulum] + PPi [endoplasmic reticulum]. (reversible) (No4), encoded by ACSBG2.
- 0.0095785 prot_O14975 [extracellular] + pmet_HMR_2954_REV [endoplasmic reticulum] -> AMP [endoplasmic reticulum] + heptadecanoyl-CoA [endoplasmic reticulum] + PPi [endoplasmic reticulum]. (reversible) (No5), encoded by SLC27A2.
- 0.0095785 prot_P33121 [extracellular] + pmet_HMR_2954_REV [endoplasmic reticulum] -> AMP [endoplasmic reticulum] + heptadecanoyl-CoA [endoplasmic reticulum] + PPi [endoplasmic reticulum]. (reversible) (No6), encoded by ACSL1.
- 0.0095785 prot_Q9UKU0 [extracellular] + pmet_HMR_2954_REV [endoplasmic reticulum] -> AMP [endoplasmic reticulum] + heptadecanoyl-CoA [endoplasmic reticulum] + PPi [endoplasmic reticulum]. (reversible) (No7), encoded by ACSL6.
- 0.0095785 prot_Q9ULC5 [extracellular] + pmet_HMR_2954_REV [endoplasmic reticulum] -> AMP [endoplasmic reticulum] + heptadecanoyl-CoA [endoplasmic reticulum] + PPi [endoplasmic reticulum]. (reversible) (No8), encoded by ACSL5.
- 0.0095785 prot_A0A087WXM9 [extracellular] + pmet_HMR_2954_REV [endoplasmic reticulum] -> AMP [endoplasmic reticulum] + heptadecanoyl-CoA [endoplasmic reticulum] + PPi [endoplasmic reticulum]. (reversible) (No9), encoded by MEIKIN.
- 0.00023148 prot_Q96GR2 [extracellular] + pmet_HMR_2954 [endoplasmic reticulum] -> ATP [endoplasmic reticulum] + CoA [endoplasmic reticulum] + margaric acid [endoplasmic reticulum]. (No2), encoded by ACSBG1.
- 0.00023148 prot_O95573 [extracellular] + pmet_HMR_2954 [endoplasmic reticulum] -> ATP [endoplasmic reticulum] + CoA [endoplasmic reticulum] + margaric acid [endoplasmic reticulum]. (No3), encoded by ACSL3.
- 0.00023148 prot_Q5FVE4 [extracellular] + pmet_HMR_2954 [endoplasmic reticulum] -> ATP [endoplasmic reticulum] + CoA [endoplasmic reticulum] + margaric acid [endoplasmic reticulum]. (No4), encoded by ACSBG2.
- 0.00023148 prot_O14975 [extracellular] + pmet_HMR_2954 [endoplasmic reticulum] -> ATP [endoplasmic reticulum] + CoA [endoplasmic reticulum] + margaric acid [endoplasmic reticulum]. (No5), encoded by SLC27A2.
- 0.00023148 prot_P33121 [extracellular] + pmet_HMR_2954 [endoplasmic reticulum] -> ATP [endoplasmic reticulum] + CoA [endoplasmic reticulum] + margaric acid [endoplasmic reticulum]. (No6), encoded by ACSL1.
- 0.00023148 prot_Q9UKU0 [extracellular] + pmet_HMR_2954 [endoplasmic reticulum] -> ATP [endoplasmic reticulum] + CoA [endoplasmic reticulum] + margaric acid [endoplasmic reticulum]. (No7), encoded by ACSL6.
- 0.00023148 prot_Q9ULC5 [extracellular] + pmet_HMR_2954 [endoplasmic reticulum] -> ATP [endoplasmic reticulum] + CoA [endoplasmic reticulum] + margaric acid [endoplasmic reticulum]. (No8), encoded by ACSL5.
- 0.00023148 prot_A0A087WXM9 [extracellular] + pmet_HMR_2954 [endoplasmic reticulum] -> ATP [endoplasmic reticulum] + CoA [endoplasmic reticulum] + margaric acid [endoplasmic reticulum]. (No9), encoded by MEIKIN.
- (10Z)-heptadecenoic acid + ATP + CoA -> pmet_HMR_2955 in the endoplasmic reticulum. (arm), encoded by ACSL4 or ACSBG1 or ACSL3 or ACSBG2 or SLC27A2 or ACSL1 or ACSL6 or ACSL5 or MEIKIN.
- 0.0095785 prot_O60488 [extracellular] + pmet_HMR_2955 [endoplasmic reticulum] -> (10Z)-heptadecenoyl-CoA [endoplasmic reticulum] + AMP [endoplasmic reticulum] + PPi [endoplasmic reticulum]. (No1), encoded by ACSL4.
- (10Z)-heptadecenoyl-CoA + AMP + PPi -> pmet_HMR_2955_REV in the endoplasmic reticulum. (reversible) (arm), encoded by ACSL4 or ACSBG1 or ACSL3 or ACSBG2 or SLC27A2 or ACSL1 or ACSL6 or ACSL5 or MEIKIN.
- 0.00023148 prot_O60488 [extracellular] + pmet_HMR_2955_REV [endoplasmic reticulum] -> (10Z)-heptadecenoic acid [endoplasmic reticulum] + ATP [endoplasmic reticulum] + CoA [endoplasmic reticulum]. (reversible) (No1), encoded by ACSL4.
- 0.00023148 prot_Q96GR2 [extracellular] + pmet_HMR_2955_REV [endoplasmic reticulum] -> (10Z)-heptadecenoic acid [endoplasmic reticulum] + ATP [endoplasmic reticulum] + CoA [endoplasmic reticulum]. (reversible) (No2), encoded by ACSBG1.
- 0.00023148 prot_O95573 [extracellular] + pmet_HMR_2955_REV [endoplasmic reticulum] -> (10Z)-heptadecenoic acid [endoplasmic reticulum] + ATP [endoplasmic reticulum] + CoA [endoplasmic reticulum]. (reversible) (No3), encoded by ACSL3.
- 0.00023148 prot_Q5FVE4 [extracellular] + pmet_HMR_2955_REV [endoplasmic reticulum] -> (10Z)-heptadecenoic acid [endoplasmic reticulum] + ATP [endoplasmic reticulum] + CoA [endoplasmic reticulum]. (reversible) (No4), encoded by ACSBG2.
- 0.00023148 prot_O14975 [extracellular] + pmet_HMR_2955_REV [endoplasmic reticulum] -> (10Z)-heptadecenoic acid [endoplasmic reticulum] + ATP [endoplasmic reticulum] + CoA [endoplasmic reticulum]. (reversible) (No5), encoded by SLC27A2.
- 0.00023148 prot_P33121 [extracellular] + pmet_HMR_2955_REV [endoplasmic reticulum] -> (10Z)-heptadecenoic acid [endoplasmic reticulum] + ATP [endoplasmic reticulum] + CoA [endoplasmic reticulum]. (reversible) (No6), encoded by ACSL1.
- 0.00023148 prot_Q9UKU0 [extracellular] + pmet_HMR_2955_REV [endoplasmic reticulum] -> (10Z)-heptadecenoic acid [endoplasmic reticulum] + ATP [endoplasmic reticulum] + CoA [endoplasmic reticulum]. (reversible) (No7), encoded by ACSL6.
- 0.00023148 prot_Q9ULC5 [extracellular] + pmet_HMR_2955_REV [endoplasmic reticulum] -> (10Z)-heptadecenoic acid [endoplasmic reticulum] + ATP [endoplasmic reticulum] + CoA [endoplasmic reticulum]. (reversible) (No8), encoded by ACSL5.
- 0.00023148 prot_A0A087WXM9 [extracellular] + pmet_HMR_2955_REV [endoplasmic reticulum] -> (10Z)-heptadecenoic acid [endoplasmic reticulum] + ATP [endoplasmic reticulum] + CoA [endoplasmic reticulum]. (reversible) (No9), encoded by MEIKIN.
- 0.0095785 prot_Q96GR2 [extracellular] + pmet_HMR_2955 [endoplasmic reticulum] -> (10Z)-heptadecenoyl-CoA [endoplasmic reticulum] + AMP [endoplasmic reticulum] + PPi [endoplasmic reticulum]. (No2), encoded by ACSBG1.
- 0.0095785 prot_O95573 [extracellular] + pmet_HMR_2955 [endoplasmic reticulum] -> (10Z)-heptadecenoyl-CoA [endoplasmic reticulum] + AMP [endoplasmic reticulum] + PPi [endoplasmic reticulum]. (No3), encoded by ACSL3.
- 0.0095785 prot_Q5FVE4 [extracellular] + pmet_HMR_2955 [endoplasmic reticulum] -> (10Z)-heptadecenoyl-CoA [endoplasmic reticulum] + AMP [endoplasmic reticulum] + PPi [endoplasmic reticulum]. (No4), encoded by ACSBG2.
- 0.0095785 prot_O14975 [extracellular] + pmet_HMR_2955 [endoplasmic reticulum] -> (10Z)-heptadecenoyl-CoA [endoplasmic reticulum] + AMP [endoplasmic reticulum] + PPi [endoplasmic reticulum]. (No5), encoded by SLC27A2.
- 0.0095785 prot_P33121 [extracellular] + pmet_HMR_2955 [endoplasmic reticulum] -> (10Z)-heptadecenoyl-CoA [endoplasmic reticulum] + AMP [endoplasmic reticulum] + PPi [endoplasmic reticulum]. (No6), encoded by ACSL1.
- 0.0095785 prot_Q9UKU0 [extracellular] + pmet_HMR_2955 [endoplasmic reticulum] -> (10Z)-heptadecenoyl-CoA [endoplasmic reticulum] + AMP [endoplasmic reticulum] + PPi [endoplasmic reticulum]. (No7), encoded by ACSL6.
- 0.0095785 prot_Q9ULC5 [extracellular] + pmet_HMR_2955 [endoplasmic reticulum] -> (10Z)-heptadecenoyl-CoA [endoplasmic reticulum] + AMP [endoplasmic reticulum] + PPi [endoplasmic reticulum]. (No8), encoded by ACSL5.
- 0.0095785 prot_A0A087WXM9 [extracellular] + pmet_HMR_2955 [endoplasmic reticulum] -> (10Z)-heptadecenoyl-CoA [endoplasmic reticulum] + AMP [endoplasmic reticulum] + PPi [endoplasmic reticulum]. (No9), encoded by MEIKIN.
- 9-heptadecenoyl-CoA + AMP + PPi -> pmet_HMR_2956 in the endoplasmic reticulum. (arm), encoded by ACSL4 or ACSBG1 or ACSL3 or ACSBG2 or SLC27A2 or ACSL1 or ACSL6 or ACSL5 or MEIKIN.
- 0.00023148 prot_O60488 [extracellular] + pmet_HMR_2956 [endoplasmic reticulum] -> 9-heptadecylenic acid [endoplasmic reticulum] + ATP [endoplasmic reticulum] + CoA [endoplasmic reticulum]. (No1), encoded by ACSL4.
- 9-heptadecylenic acid + ATP + CoA -> pmet_HMR_2956_REV in the endoplasmic reticulum. (reversible) (arm), encoded by ACSL4 or ACSBG1 or ACSL3 or ACSBG2 or SLC27A2 or ACSL1 or ACSL6 or ACSL5 or MEIKIN.
- 0.0095785 prot_O60488 [extracellular] + pmet_HMR_2956_REV [endoplasmic reticulum] -> 9-heptadecenoyl-CoA [endoplasmic reticulum] + AMP [endoplasmic reticulum] + PPi [endoplasmic reticulum]. (reversible) (No1), encoded by ACSL4.
- 0.0095785 prot_Q96GR2 [extracellular] + pmet_HMR_2956_REV [endoplasmic reticulum] -> 9-heptadecenoyl-CoA [endoplasmic reticulum] + AMP [endoplasmic reticulum] + PPi [endoplasmic reticulum]. (reversible) (No2), encoded by ACSBG1.
- 0.0095785 prot_O95573 [extracellular] + pmet_HMR_2956_REV [endoplasmic reticulum] -> 9-heptadecenoyl-CoA [endoplasmic reticulum] + AMP [endoplasmic reticulum] + PPi [endoplasmic reticulum]. (reversible) (No3), encoded by ACSL3.
- 0.0095785 prot_Q5FVE4 [extracellular] + pmet_HMR_2956_REV [endoplasmic reticulum] -> 9-heptadecenoyl-CoA [endoplasmic reticulum] + AMP [endoplasmic reticulum] + PPi [endoplasmic reticulum]. (reversible) (No4), encoded by ACSBG2.
- 0.0095785 prot_O14975 [extracellular] + pmet_HMR_2956_REV [endoplasmic reticulum] -> 9-heptadecenoyl-CoA [endoplasmic reticulum] + AMP [endoplasmic reticulum] + PPi [endoplasmic reticulum]. (reversible) (No5), encoded by SLC27A2.
- 0.0095785 prot_P33121 [extracellular] + pmet_HMR_2956_REV [endoplasmic reticulum] -> 9-heptadecenoyl-CoA [endoplasmic reticulum] + AMP [endoplasmic reticulum] + PPi [endoplasmic reticulum]. (reversible) (No6), encoded by ACSL1.
- 0.0095785 prot_Q9UKU0 [extracellular] + pmet_HMR_2956_REV [endoplasmic reticulum] -> 9-heptadecenoyl-CoA [endoplasmic reticulum] + AMP [endoplasmic reticulum] + PPi [endoplasmic reticulum]. (reversible) (No7), encoded by ACSL6.
- 0.0095785 prot_Q9ULC5 [extracellular] + pmet_HMR_2956_REV [endoplasmic reticulum] -> 9-heptadecenoyl-CoA [endoplasmic reticulum] + AMP [endoplasmic reticulum] + PPi [endoplasmic reticulum]. (reversible) (No8), encoded by ACSL5.
- 0.0095785 prot_A0A087WXM9 [extracellular] + pmet_HMR_2956_REV [endoplasmic reticulum] -> 9-heptadecenoyl-CoA [endoplasmic reticulum] + AMP [endoplasmic reticulum] + PPi [endoplasmic reticulum]. (reversible) (No9), encoded by MEIKIN.
- 0.00023148 prot_Q96GR2 [extracellular] + pmet_HMR_2956 [endoplasmic reticulum] -> 9-heptadecylenic acid [endoplasmic reticulum] + ATP [endoplasmic reticulum] + CoA [endoplasmic reticulum]. (No2), encoded by ACSBG1.
- 0.00023148 prot_O95573 [extracellular] + pmet_HMR_2956 [endoplasmic reticulum] -> 9-heptadecylenic acid [endoplasmic reticulum] + ATP [endoplasmic reticulum] + CoA [endoplasmic reticulum]. (No3), encoded by ACSL3.
- 0.00023148 prot_Q5FVE4 [extracellular] + pmet_HMR_2956 [endoplasmic reticulum] -> 9-heptadecylenic acid [endoplasmic reticulum] + ATP [endoplasmic reticulum] + CoA [endoplasmic reticulum]. (No4), encoded by ACSBG2.
- 0.00023148 prot_O14975 [extracellular] + pmet_HMR_2956 [endoplasmic reticulum] -> 9-heptadecylenic acid [endoplasmic reticulum] + ATP [endoplasmic reticulum] + CoA [endoplasmic reticulum]. (No5), encoded by SLC27A2.
- 0.00023148 prot_P33121 [extracellular] + pmet_HMR_2956 [endoplasmic reticulum] -> 9-heptadecylenic acid [endoplasmic reticulum] + ATP [endoplasmic reticulum] + CoA [endoplasmic reticulum]. (No6), encoded by ACSL1.
- 0.00023148 prot_Q9UKU0 [extracellular] + pmet_HMR_2956 [endoplasmic reticulum] -> 9-heptadecylenic acid [endoplasmic reticulum] + ATP [endoplasmic reticulum] + CoA [endoplasmic reticulum]. (No7), encoded by ACSL6.
- 0.00023148 prot_Q9ULC5 [extracellular] + pmet_HMR_2956 [endoplasmic reticulum] -> 9-heptadecylenic acid [endoplasmic reticulum] + ATP [endoplasmic reticulum] + CoA [endoplasmic reticulum]. (No8), encoded by ACSL5.
- 0.00023148 prot_A0A087WXM9 [extracellular] + pmet_HMR_2956 [endoplasmic reticulum] -> 9-heptadecylenic acid [endoplasmic reticulum] + ATP [endoplasmic reticulum] + CoA [endoplasmic reticulum]. (No9), encoded by MEIKIN.
- AMP + PPi + stearoyl-CoA -> pmet_HMR_2957 in the endoplasmic reticulum. (arm), encoded by ACSL4 or ACSBG1 or ACOT2 or ACSL3 or ACSBG2 or SLC27A2 or ACSL1 or ACSL6 or ACOT4 or ACSL5 or MEIKIN.
- 0.00023148 prot_O60488 [extracellular] + pmet_HMR_2957 [endoplasmic reticulum] -> ATP [endoplasmic reticulum] + CoA [endoplasmic reticulum] + stearate [endoplasmic reticulum]. (No1), encoded by ACSL4.
- ATP + CoA + stearate -> pmet_HMR_2957_REV in the endoplasmic reticulum. (reversible) (arm), encoded by ACSL4 or ACSBG1 or ACOT2 or ACSL3 or ACSBG2 or SLC27A2 or ACSL1 or ACSL6 or ACOT4 or ACSL5 or MEIKIN.
- 0.0095785 prot_O60488 [extracellular] + pmet_HMR_2957_REV [endoplasmic reticulum] -> AMP [endoplasmic reticulum] + PPi [endoplasmic reticulum] + stearoyl-CoA [endoplasmic reticulum]. (reversible) (No1), encoded by ACSL4.
- 0.0095785 prot_Q96GR2 [extracellular] + pmet_HMR_2957_REV [endoplasmic reticulum] -> AMP [endoplasmic reticulum] + PPi [endoplasmic reticulum] + stearoyl-CoA [endoplasmic reticulum]. (reversible) (No2), encoded by ACSBG1.
- 8.4175e-07 prot_P49753 [extracellular] + pmet_HMR_2957_REV [endoplasmic reticulum] -> AMP [endoplasmic reticulum] + PPi [endoplasmic reticulum] + stearoyl-CoA [endoplasmic reticulum]. (reversible) (No3), encoded by ACOT2.
- 0.0095785 prot_O95573 [extracellular] + pmet_HMR_2957_REV [endoplasmic reticulum] -> AMP [endoplasmic reticulum] + PPi [endoplasmic reticulum] + stearoyl-CoA [endoplasmic reticulum]. (reversible) (No4), encoded by ACSL3.
- 0.0095785 prot_Q5FVE4 [extracellular] + pmet_HMR_2957_REV [endoplasmic reticulum] -> AMP [endoplasmic reticulum] + PPi [endoplasmic reticulum] + stearoyl-CoA [endoplasmic reticulum]. (reversible) (No5), encoded by ACSBG2.
- 0.0095785 prot_O14975 [extracellular] + pmet_HMR_2957_REV [endoplasmic reticulum] -> AMP [endoplasmic reticulum] + PPi [endoplasmic reticulum] + stearoyl-CoA [endoplasmic reticulum]. (reversible) (No6), encoded by SLC27A2.
- 0.0095785 prot_P33121 [extracellular] + pmet_HMR_2957_REV [endoplasmic reticulum] -> AMP [endoplasmic reticulum] + PPi [endoplasmic reticulum] + stearoyl-CoA [endoplasmic reticulum]. (reversible) (No7), encoded by ACSL1.
- 0.0095785 prot_Q9UKU0 [extracellular] + pmet_HMR_2957_REV [endoplasmic reticulum] -> AMP [endoplasmic reticulum] + PPi [endoplasmic reticulum] + stearoyl-CoA [endoplasmic reticulum]. (reversible) (No8), encoded by ACSL6.
- 8.4175e-07 prot_Q8N9L9 [extracellular] + pmet_HMR_2957_REV [endoplasmic reticulum] -> AMP [endoplasmic reticulum] + PPi [endoplasmic reticulum] + stearoyl-CoA [endoplasmic reticulum]. (reversible) (No9), encoded by ACOT4.
- 0.0095785 prot_Q9ULC5 [extracellular] + pmet_HMR_2957_REV [endoplasmic reticulum] -> AMP [endoplasmic reticulum] + PPi [endoplasmic reticulum] + stearoyl-CoA [endoplasmic reticulum]. (reversible) (No10), encoded by ACSL5.
- 0.0095785 prot_A0A087WXM9 [extracellular] + pmet_HMR_2957_REV [endoplasmic reticulum] -> AMP [endoplasmic reticulum] + PPi [endoplasmic reticulum] + stearoyl-CoA [endoplasmic reticulum]. (reversible) (No11), encoded by MEIKIN.
- 0.00023148 prot_Q96GR2 [extracellular] + pmet_HMR_2957 [endoplasmic reticulum] -> ATP [endoplasmic reticulum] + CoA [endoplasmic reticulum] + stearate [endoplasmic reticulum]. (No2), encoded by ACSBG1.
- 0.01462 prot_P49753 [extracellular] + pmet_HMR_2957 [endoplasmic reticulum] -> ATP [endoplasmic reticulum] + CoA [endoplasmic reticulum] + stearate [endoplasmic reticulum]. (No3), encoded by ACOT2.
- 0.00023148 prot_O95573 [extracellular] + pmet_HMR_2957 [endoplasmic reticulum] -> ATP [endoplasmic reticulum] + CoA [endoplasmic reticulum] + stearate [endoplasmic reticulum]. (No4), encoded by ACSL3.
- 0.00023148 prot_Q5FVE4 [extracellular] + pmet_HMR_2957 [endoplasmic reticulum] -> ATP [endoplasmic reticulum] + CoA [endoplasmic reticulum] + stearate [endoplasmic reticulum]. (No5), encoded by ACSBG2.
- 0.00023148 prot_O14975 [extracellular] + pmet_HMR_2957 [endoplasmic reticulum] -> ATP [endoplasmic reticulum] + CoA [endoplasmic reticulum] + stearate [endoplasmic reticulum]. (No6), encoded by SLC27A2.
- 0.00023148 prot_P33121 [extracellular] + pmet_HMR_2957 [endoplasmic reticulum] -> ATP [endoplasmic reticulum] + CoA [endoplasmic reticulum] + stearate [endoplasmic reticulum]. (No7), encoded by ACSL1.
- 0.00023148 prot_Q9UKU0 [extracellular] + pmet_HMR_2957 [endoplasmic reticulum] -> ATP [endoplasmic reticulum] + CoA [endoplasmic reticulum] + stearate [endoplasmic reticulum]. (No8), encoded by ACSL6.
- 0.01462 prot_Q8N9L9 [extracellular] + pmet_HMR_2957 [endoplasmic reticulum] -> ATP [endoplasmic reticulum] + CoA [endoplasmic reticulum] + stearate [endoplasmic reticulum]. (No9), encoded by ACOT4.
- 0.00023148 prot_Q9ULC5 [extracellular] + pmet_HMR_2957 [endoplasmic reticulum] -> ATP [endoplasmic reticulum] + CoA [endoplasmic reticulum] + stearate [endoplasmic reticulum]. (No10), encoded by ACSL5.
- 0.01462 prot_A0A087WXM9 [extracellular] + pmet_HMR_2957 [endoplasmic reticulum] -> ATP [endoplasmic reticulum] + CoA [endoplasmic reticulum] + stearate [endoplasmic reticulum]. (No11), encoded by MEIKIN.
- (9E)-octadecenoyl-CoA + AMP + PPi -> pmet_HMR_2961 in the endoplasmic reticulum. (arm), encoded by ACSL4 or ACSBG1 or ACSL3 or ACSBG2 or SLC27A2 or ACSL1 or ACSL6 or ACSL5 or MEIKIN.
- 0.00023148 prot_O60488 [extracellular] + pmet_HMR_2961 [endoplasmic reticulum] -> ATP [endoplasmic reticulum] + CoA [endoplasmic reticulum] + elaidate [endoplasmic reticulum]. (No1), encoded by ACSL4.
- ATP + CoA + elaidate -> pmet_HMR_2961_REV in the endoplasmic reticulum. (reversible) (arm), encoded by ACSL4 or ACSBG1 or ACSL3 or ACSBG2 or SLC27A2 or ACSL1 or ACSL6 or ACSL5 or MEIKIN.
- 0.0095785 prot_O60488 [extracellular] + pmet_HMR_2961_REV [endoplasmic reticulum] -> (9E)-octadecenoyl-CoA [endoplasmic reticulum] + AMP [endoplasmic reticulum] + PPi [endoplasmic reticulum]. (reversible) (No1), encoded by ACSL4.
- 0.0095785 prot_Q96GR2 [extracellular] + pmet_HMR_2961_REV [endoplasmic reticulum] -> (9E)-octadecenoyl-CoA [endoplasmic reticulum] + AMP [endoplasmic reticulum] + PPi [endoplasmic reticulum]. (reversible) (No2), encoded by ACSBG1.
- 0.0095785 prot_O95573 [extracellular] + pmet_HMR_2961_REV [endoplasmic reticulum] -> (9E)-octadecenoyl-CoA [endoplasmic reticulum] + AMP [endoplasmic reticulum] + PPi [endoplasmic reticulum]. (reversible) (No3), encoded by ACSL3.
- 0.0095785 prot_Q5FVE4 [extracellular] + pmet_HMR_2961_REV [endoplasmic reticulum] -> (9E)-octadecenoyl-CoA [endoplasmic reticulum] + AMP [endoplasmic reticulum] + PPi [endoplasmic reticulum]. (reversible) (No4), encoded by ACSBG2.
- 0.0095785 prot_O14975 [extracellular] + pmet_HMR_2961_REV [endoplasmic reticulum] -> (9E)-octadecenoyl-CoA [endoplasmic reticulum] + AMP [endoplasmic reticulum] + PPi [endoplasmic reticulum]. (reversible) (No5), encoded by SLC27A2.
- 0.0095785 prot_P33121 [extracellular] + pmet_HMR_2961_REV [endoplasmic reticulum] -> (9E)-octadecenoyl-CoA [endoplasmic reticulum] + AMP [endoplasmic reticulum] + PPi [endoplasmic reticulum]. (reversible) (No6), encoded by ACSL1.
- 0.0095785 prot_Q9UKU0 [extracellular] + pmet_HMR_2961_REV [endoplasmic reticulum] -> (9E)-octadecenoyl-CoA [endoplasmic reticulum] + AMP [endoplasmic reticulum] + PPi [endoplasmic reticulum]. (reversible) (No7), encoded by ACSL6.
- 0.0095785 prot_Q9ULC5 [extracellular] + pmet_HMR_2961_REV [endoplasmic reticulum] -> (9E)-octadecenoyl-CoA [endoplasmic reticulum] + AMP [endoplasmic reticulum] + PPi [endoplasmic reticulum]. (reversible) (No8), encoded by ACSL5.
- 0.0095785 prot_A0A087WXM9 [extracellular] + pmet_HMR_2961_REV [endoplasmic reticulum] -> (9E)-octadecenoyl-CoA [endoplasmic reticulum] + AMP [endoplasmic reticulum] + PPi [endoplasmic reticulum]. (reversible) (No9), encoded by MEIKIN.
- 0.00023148 prot_Q96GR2 [extracellular] + pmet_HMR_2961 [endoplasmic reticulum] -> ATP [endoplasmic reticulum] + CoA [endoplasmic reticulum] + elaidate [endoplasmic reticulum]. (No2), encoded by ACSBG1.
- 0.00023148 prot_O95573 [extracellular] + pmet_HMR_2961 [endoplasmic reticulum] -> ATP [endoplasmic reticulum] + CoA [endoplasmic reticulum] + elaidate [endoplasmic reticulum]. (No3), encoded by ACSL3.
- 0.00023148 prot_Q5FVE4 [extracellular] + pmet_HMR_2961 [endoplasmic reticulum] -> ATP [endoplasmic reticulum] + CoA [endoplasmic reticulum] + elaidate [endoplasmic reticulum]. (No4), encoded by ACSBG2.
- 0.00023148 prot_O14975 [extracellular] + pmet_HMR_2961 [endoplasmic reticulum] -> ATP [endoplasmic reticulum] + CoA [endoplasmic reticulum] + elaidate [endoplasmic reticulum]. (No5), encoded by SLC27A2.
- 0.00023148 prot_P33121 [extracellular] + pmet_HMR_2961 [endoplasmic reticulum] -> ATP [endoplasmic reticulum] + CoA [endoplasmic reticulum] + elaidate [endoplasmic reticulum]. (No6), encoded by ACSL1.
- 0.00023148 prot_Q9UKU0 [extracellular] + pmet_HMR_2961 [endoplasmic reticulum] -> ATP [endoplasmic reticulum] + CoA [endoplasmic reticulum] + elaidate [endoplasmic reticulum]. (No7), encoded by ACSL6.
- 0.00023148 prot_Q9ULC5 [extracellular] + pmet_HMR_2961 [endoplasmic reticulum] -> ATP [endoplasmic reticulum] + CoA [endoplasmic reticulum] + elaidate [endoplasmic reticulum]. (No8), encoded by ACSL5.
- 0.00023148 prot_A0A087WXM9 [extracellular] + pmet_HMR_2961 [endoplasmic reticulum] -> ATP [endoplasmic reticulum] + CoA [endoplasmic reticulum] + elaidate [endoplasmic reticulum]. (No9), encoded by MEIKIN.
- (13Z)-octadecenoic acid + ATP + CoA -> pmet_HMR_2962 in the endoplasmic reticulum. (arm), encoded by ACSL4 or ACSBG1 or ACSL3 or ACSBG2 or SLC27A2 or ACSL1 or ACSL6 or ACSL5 or MEIKIN.
- 0.0095785 prot_O60488 [extracellular] + pmet_HMR_2962 [endoplasmic reticulum] -> (13Z)-octadecenoyl-CoA [endoplasmic reticulum] + AMP [endoplasmic reticulum] + PPi [endoplasmic reticulum]. (No1), encoded by ACSL4.
- (13Z)-octadecenoyl-CoA + AMP + PPi -> pmet_HMR_2962_REV in the endoplasmic reticulum. (reversible) (arm), encoded by ACSL4 or ACSBG1 or ACSL3 or ACSBG2 or SLC27A2 or ACSL1 or ACSL6 or ACSL5 or MEIKIN.
- 0.00023148 prot_O60488 [extracellular] + pmet_HMR_2962_REV [endoplasmic reticulum] -> (13Z)-octadecenoic acid [endoplasmic reticulum] + ATP [endoplasmic reticulum] + CoA [endoplasmic reticulum]. (reversible) (No1), encoded by ACSL4.
- 0.00023148 prot_Q96GR2 [extracellular] + pmet_HMR_2962_REV [endoplasmic reticulum] -> (13Z)-octadecenoic acid [endoplasmic reticulum] + ATP [endoplasmic reticulum] + CoA [endoplasmic reticulum]. (reversible) (No2), encoded by ACSBG1.
- 0.00023148 prot_O95573 [extracellular] + pmet_HMR_2962_REV [endoplasmic reticulum] -> (13Z)-octadecenoic acid [endoplasmic reticulum] + ATP [endoplasmic reticulum] + CoA [endoplasmic reticulum]. (reversible) (No3), encoded by ACSL3.